Sulfur metabolism in Roseobacter denitrificans OCh 114
Subsystem of KBase model GCF_000014045.1, a genome-scale metabolic model of Roseobacter denitrificans OCh 114. It holds 3 reactions and 2 genes.
The model file names no subsystems; reactions are grouped by the subsystem or pathway that their identifiers have in BiGG, VMH, KEGG or MetaCyc, so a group may be only a fragment of its pathway.

1. AMP,sulfite:thioredoxin-disulfide oxidoreductase(adenosine-5'-phosphosulfate-forming), EC 1.8.4.10
   APS + trdrd => AMP + H+ + Sulfite + trdox  (cytosol)
   Genes: RD1_RS13650

2. hydrogen-sulfide:NADP+ oxidoreductase, EC 1.8.1.2, 1.8.2.2
   3 H2O + 3 NADP + H2S <=> 3 NADPH + 3 H+ + Sulfite  (cytosol)
   Genes: RD1_RS13645

3. adenosine 3',5'-bisphosphate,sulfite:oxidized-thioredoxin oxidoreductase (3'-phosphoadenosine-5'-phosphosulfate -forming), EC 1.8.4.8
   3-phosphoadenylylsulfate + trdrd => Adenosine 3-5-bisphosphate + H+ + Sulfite + trdox  (cytosol)
   Genes: RD1_RS13650